One subsystem of Kineococcus radiotolerans SRS30216 SEED model (ModelSEED/ProjectNotebooks), a genome-scale metabolic model of Kineococcus radiotolerans SRS30216 = ATCC BAA-149: 6 reactions and 6 genes.

- Methylisocitrate <=> H2O + cis-2-Methylaconitate in the cytosol. (2S,3R)-3-Hydroxybutane-1,2,3-tricarboxylate hydro-lyase (EC 4.2.1.99), encoded by peg.2848.
- 2-Methylcitrate <=> H2O + cis-2-Methylaconitate in the cytosol. 2-Hydroxybutane-1,2,3-tricarboxylate hydro-lyase (EC 4.2.1.79), encoded by peg.1254.
- PPi + Propinol adenylate => ATP + H+ + Propionate in the cytosol. Propanoate:CoA ligase (AMP-forming) (EC 6.2.1.1), encoded by (peg.2752) or (peg.2909).
- CoA + Propinol adenylate => AMP + Propionyl-CoA in the cytosol. Propinol adenylate:CoA ligase (AMP-forming) (EC 6.2.1.1), encoded by (peg.2752) or (peg.2909).
- H2O + Oxaloacetate + Propionyl-CoA => CoA + H+ + 2-Methylcitrate in the cytosol. 2-Methylcitrate oxaloacetate-lyase (EC 2.3.3.5), encoded by peg.1256.
- Methylisocitrate <=> Pyruvate + Succinate in the cytosol. (2S,3R)-3-Hydroxybutane-1,2,3-tricarboxylate pyruvate-lyase (EC 4.1.3.30), encoded by peg.1255.

Subsystem: Methylcitrate cycle